888828.3 (emmamglass/ProbioticsAndWomensHealth): Propanoate metabolism
Organism: Haemophilus parainfluenzae ATCC 33392
6 reactions and 8 genes.
The model file names no subsystems; reactions are grouped by the subsystem or pathway that their identifiers have in BiGG, VMH, KEGG or MetaCyc, so a group may be only a fragment of its pathway.
Gene identifiers with a prefix, such as bhud:A6A11_07110, appear to be sequence matches in KEGG and can belong to other species.

1. 2-Oxobutanoate formate lyase, EC 2.3.1.-, 2.3.1.54
   CoA + 2-Oxobutyrate ⇌ Propionyl-CoA + Formate  (cytosol)
   Genes: bhud:A6A11_07110 or hpr:PARA_03060

2. 2-oxobutanoate:ferredoxin 2-oxidoreductase (CoA-propanoylating), EC 1.2.7.1, 1.2.7.2
   CoA + 2-Oxobutyrate + 2 Oxidizedferredoxin ⇌ CO2 + H+ + Propionyl-CoA + 2 Reducedferredoxin  (cytosol)
   Genes: abri:DFR85_13875 or thb:N186_03215

3. PTAALT-RXN, EC 2.3.1.-, 2.3.1.222, 2.3.1.8
   Phosphate + Propionyl-CoA ⇌ Propionyl phosphate + CoA  (cytosol)
   Genes: hpr:PARA_17250

4. ATP:propanoate phosphotransferase, EC 2.7.2.1, 2.7.2.15
   Propionate + ATP ⇌ ADP + Propionyl phosphate  (cytosol)
   Genes: hpr:PARA_17240

5. Glycerone-Phosphate Phosphate-Lyase (Methylglyoxal-Forming), EC 4.2.3.3
   Glycerone-phosphate → Phosphate + 2-Oxopropanal  (cytosol)
   Genes: hpr:PARA_19390

6. R02528, EC 1.1.1.-
   2-Oxopropanal + NADPH + H+ ⇌ Acetol + NADP  (cytosol)
   Genes: hpit:NCTC13334_00142